One subsystem of Path2Models BMID000000142618, a genome-scale metabolic model of Brachyspira pilosicoli P43/6/78: 7 reactions and 5 genes.
The model assigns no subsystems; reactions are grouped by the KEGG pathway of their KEGG reaction, so a group may be only a fragment of its pathway. Arrows are two-way because the pipeline did not curate directions.

- H(+) + L-glutamine zwitterion + ADP + phosphate ⇌ NH4(+) + ATP + L-glutamate in the intracellular. L-Glutamate:ammonia ligase (ADP-forming) (EC 6.3.1.2), encoded by BPP43_02655.
- H(+) + 2-oxoglutarate + L-glutamine zwitterion + NADPH ⇌ NADP(+) + 2 L-glutamate in the intracellular. L-Glutamate:NADP+ oxidoreductase (transaminating) (EC 1.4.1.13), encoded by BPP43_00800 or BPP43_01730 or BPP43_08550.
- H(+) + NADH(2-) + 2-oxoglutarate + L-glutamine zwitterion ⇌ NAD(+) + 2 L-glutamate in the intracellular. L-glutamate:NAD+ oxidoreductase (transaminating) (EC 1.4.1.14), encoded by BPP43_00800 or BPP43_01730 or BPP43_08550.
- H2O + NADP(+) + L-glutamate ⇌ H(+) + NH4(+) + 2-oxoglutarate + NADPH in the intracellular. L-Glutamate:NADP+ oxidoreductase (deaminating) (EC 1.4.1.13, 1.4.1.2, 1.4.1.3, 1.4.1.4), encoded by BPP43_08550 or BPP43_00800 or BPP43_01730.
- H2O + NAD(+) + L-glutamate ⇌ H(+) + NADH(2-) + NH4(+) + 2-oxoglutarate in the intracellular. L-glutamate:NAD+ oxidoreductase (deaminating) (EC 1.4.1.2, 1.4.1.3, 1.4.1.4), encoded by BPP43_08550 or BPP43_00800 or BPP43_01730.
- 3 H(+) + carbamoyl phosphate(2-) + 2 ADP + phosphate ⇌ CO(2) + NH4(+) + H2O + 2 ATP in the intracellular. Carbon-dioxide:ammonia ligase (ADP-forming,carbamate-phosphorylating) (EC 6.3.4.16), encoded by BPP43_11550.
- ATP + carbamate ⇌ carbamoyl phosphate(2-) + ADP in the intracellular. ATP:carbamate phosphotransferase (EC 2.7.2.2, 6.3.4.16), encoded by BPP43_11550.

Genes: BPP43_00800, BPP43_01730, BPP43_08550, BPP43_02655, BPP43_11550

Subsystem: Nitrogen metabolism